A KEGG organism pathway
Organism: Streptococcus sp. KHUD_015
Derived from the reference map by orthology, which does not show that the pathway is active here.
Only part of this genome's gene assignments is listed here.

[Reactions]
L-Glutamate => L-Glutamyl-tRNA(Glu). tRNA(Glu) + L-Glutamate + ATP <=> L-Glutamyl-tRNA(Glu) + Diphosphate + AMP (R05578, EC 6.1.1.24). Catalysed by nondiscriminating glutamyl-tRNA synthetase: gltX (ACORHU_09475).
Malonyl-[acp] methyl ester => 3-Ketoglutaryl-[acp] methyl ester. Malonyl-[acp] methyl ester + Malonyl-[acyl-carrier protein] <=> 3-Ketoglutaryl-[acp] methyl ester + CO2 + Acyl-carrier protein (R10115, EC 2.3.1.179). Catalysed by 3-oxoacyl-[acyl-carrier-protein] synthase II: fabF (ACORHU_01980).
Glutaryl-[acp] methyl ester => 3-Ketopimeloyl-[acp] methyl ester. Glutaryl-[acp] methyl ester + Malonyl-[acyl-carrier protein] <=> 3-Ketopimeloyl-[acp] methyl ester + CO2 + Acyl-carrier protein (R10119, EC 2.3.1.179). Catalysed by 3-oxoacyl-[acyl-carrier-protein] synthase II: fabF.
5-Amino-6-(5'-phospho-D-ribitylamino)uracil => 5-Amino-6-(1-D-ribitylamino)uracil. 5-Amino-6-(5'-phospho-D-ribitylamino)uracil + H2O <=> 5-Amino-6-(1-D-ribitylamino)uracil + Orthophosphate (R07280, EC 3.1.3.104). Catalysed by 5-amino-6-(5-phospho-D-ribitylamino)uracil phosphatase: ACORHU_08985.
Deamino-NAD+ => NAD+. ATP + Deamino-NAD+ + Ammonia <=> AMP + Diphosphate + NAD+ (R00189, EC 6.3.1.5). Catalysed by NAD+ synthase: nadE (ACORHU_02970).
6-(Hydroxymethyl)-7,8-dihydropterin => Dihydropteroate. 6-(Hydroxymethyl)-7,8-dihydropterin + 4-Aminobenzoate <=> Dihydropteroate + H2O (R03066, EC 2.5.1.15). Catalysed by dihydropteroate synthase: folP (ACORHU_08970).
6-Hydroxymethyl-7,8-dihydropterin diphosphate => Dihydropteroate. 6-Hydroxymethyl-7,8-dihydropterin diphosphate + 4-Aminobenzoate <=> Diphosphate + Dihydropteroate (R03067, EC 2.5.1.15). Catalysed by dihydropteroate synthase: folP.
Pantetheine 4'-phosphate => Dephospho-CoA. ATP + Pantetheine 4'-phosphate <=> Diphosphate + Dephospho-CoA (R03035, EC 2.7.7.3). Catalysed by pantetheine-phosphate adenylyltransferase: coaD (ACORHU_08765).
Orotate + 5-Phospho-alpha-D-ribose 1-diphosphate => Orotidine 5'-phosphate. Orotidine 5'-phosphate + Diphosphate <=> Orotate + 5-Phospho-alpha-D-ribose 1-diphosphate (R01870, EC 2.4.2.10). Catalysed by orotate phosphoribosyltransferase: pyrE (ACORHU_03170).
D-Ribose 5-phosphate + D-Glyceraldehyde 3-phosphate + L-Glutamine => Pyridoxal phosphate. D-Ribose 5-phosphate + D-Glyceraldehyde 3-phosphate + L-Glutamine <=> Pyridoxal phosphate + L-Glutamate + 3 H2O + Orthophosphate (R10089, EC 4.3.3.6). Catalysed by pyridoxal 5'-phosphate synthase pdxS subunit: pdxS (ACORHU_04215).
Enzyme N6-(dihydrolipoyl)lysine <=> Enzyme N6-(lipoyl)lysine. Enzyme N6-(dihydrolipoyl)lysine + NAD+ <=> Enzyme N6-(lipoyl)lysine + NADH + H+ (R07618, EC 1.8.1.4). Catalysed by dihydrolipoyl dehydrogenase: lpdA (ACORHU_04545).
L-Methionine => S-Adenosyl-L-methionine. Orthophosphate + Diphosphate + S-Adenosyl-L-methionine <=> ATP + L-Methionine + H2O (R00177, EC 2.5.1.6). Catalysed by S-adenosylmethionine synthetase: metK (ACORHU_04160).

This pathway is Biosynthesis of cofactors - Streptococcus sp. KHUD_015.
KEGG pathway stku01240
Class: Pathway map
